AGORA2 Acinetobacter baumannii ABNIH15: Glycolysis/gluconeogenesis
Organism: Acinetobacter baumannii ABNIH15
25 reactions and 35 genes.

reaction | equation | compartment | EC | gene rule | PMID
alcohol dehydrogenase (ethanol) | Ethanol + NAD+ ⇌ Acetaldehyde + H+ + NADH | cytosol | 1.1.1.1, 1.1.1.71 | ABNIH15_RS34980 or ABNIH15_RS23680 or ABNIH15_RS25965 or ABNIH15_RS29330 or ABNIH15_RS28875 or ABNIH15_RS31485 | -
Aldehyde Dehydrogenase (Acetaldehyde, NAD) | Acetaldehyde + H2O + NAD+ → Acetate + 2 H+ + NADH | cytosol | 1.2.1.3, 1.2.1.5 | ABNIH15_RS34930 or ABNIH15_RS31470 or ABNIH15_RS20430 or ABNIH15_RS25330 or ABNIH15_RS24380 or ABNIH15_RS21330 | -
Acetyl Coenzyme A Synthetase | Acetate + ATP + CoA → Acetyl-CoA + AMP + Diphosphate | cytosol | 6.2.1.1 | ABNIH15_RS23550 | -
pyruvate dehydrogenase (dihydrolipoamide) reversible | S-Acetyldihydrolipoamide + CoA ⇌ Acetyl-CoA + dihydrolipoamide | cytosol | 2.3.1.12 | ABNIH15_RS23460 or ABNIH15_RS27745 | -
pyruvate dehydrogenase (dihydrolipoamide dehydrogenase) | dihydrolipoamide + NAD+ → H+ + lipoamide + NADH | cytosol | 1.8.1.4 | ABNIH15_RS33200 or ABNIH15_RS25880 or ABNIH15_RS27740 | -
Thiamin diphosphate carboxylase | Acetaldehyde + Thiamine diphosphate ⇌ Hydroxy ethyl Thiamin diphosphate | cytosol | - | ABNIH15_RS20440 | -
aldehyde dehydrogenase D glyceraldehyde NAD | D-Glyceraldehyde + H2O + NAD+ → D-glycerate + 2 H+ + NADH | cytosol | - | ABNIH15_RS25330 or ABNIH15_RS24380 or ABNIH15_RS21330 or ABNIH15_RS20430 or ABNIH15_RS31470 or ABNIH15_RS34930 | -
Enolase | D-Glycerate 2-phosphate ⇌ H2O + Phosphoenolpyruvate | cytosol | 4.2.1.11 | 1094479.3.1853_3.peg | -
Pyruvate Kinase | ADP + H+ + Phosphoenolpyruvate → ATP + Pyruvate | cytosol | 2.7.1.40 | - | -
L-Lactate Dehydrogenase | L-lactate + NAD+ ⇌ H+ + NADH + Pyruvate | cytosol | 1.1.1.27 | ABNIH15_RS33150 | -
phosphoenolpyruvate synthase | ATP + H2O + Pyruvate → AMP + 2 H+ + Phosphoenolpyruvate + phosphate | cytosol | 2.7.9.2 | ABNIH15_RS23130 | -
fructose-1-phosphate kinase | ATP + D-Fructose 1-phosphate → ADP + D-Fructose 1,6-bisphosphate + H+ | cytosol | 2.7.1.56 | unknown gene and ABNIH15_RS35695 | -
Fructose-Bisphosphate Aldolase | D-Fructose 1,6-bisphosphate ⇌ Dihydroxyacetone phosphate + Glyceraldehyde 3-phosphate | cytosol | 4.1.2.13 | 1094479.3.2627_5.peg | -
Triose-Phosphate Isomerase | Dihydroxyacetone phosphate ⇌ Glyceraldehyde 3-phosphate | cytosol | 5.3.1.1 | 1094479.3.172_45.peg | -
Glyceraldehyde-3-Phosphate Dehydrogenase | Glyceraldehyde 3-phosphate + NAD+ + phosphate ⇌ 3-Phospho-D-glyceroyl phosphate + H+ + NADH | cytosol | 1.2.1.12, 1.2.1.59 | 1094479.3.2150_13.peg or 1094479.3.3056_11.peg | -
D-Glyceraldehyde-3-phosphate:NADP+ oxidoreductase(phosphorylating) | Glyceraldehyde 3-phosphate + NADP+ + phosphate ⇌ 3-Phospho-D-glyceroyl phosphate + H+ + NADPH | cytosol | 1.2.1.13, 1.2.1.59 | 1094479.3.2150_13.peg or 1094479.3.67_15.peg | -
Phosphoglycerate Kinase | 3-Phospho-D-glycerate + ATP ⇌ 3-Phospho-D-glyceroyl phosphate + ADP | cytosol | 2.7.2.3 | 1094479.3.2625_30.peg | -
Fructose-Bisphosphatase | D-Fructose 1,6-bisphosphate + H2O → D-Fructose 6-phosphate + phosphate | cytosol | 3.1.3.11 | 1094479.3.6_8.peg | -
beta-D-Glucose 6-phosphate ketol-isomerase | beta-D-glucose 6-phosphate ⇌ D-Fructose 6-phosphate | cytosol | 5.3.1.9 | ABNIH15_RS33175 | -
Glucose-6-Phosphate Isomerase | D-Glucose 6-phosphate ⇌ D-Fructose 6-phosphate | cytosol | 5.3.1.9 | 1094479.3.2664_27.peg | -
Phosphoenolpyruvate Carboxykinase (GTP) | GTP + Oxaloacetate → CO2 + GDP + Phosphoenolpyruvate | cytosol | 4.1.1.32 | 1094479.3.2271_21.peg | -
Phosphofructokinase | ATP + D-Tagatose 6-phosphate → ADP + H+ + D-Tagatose 1,6-biphosphate | cytosol | 2.7.1.11 | unknown gene and ABNIH15_RS35695 | -
Phosphoglycerate Mutase | D-Glycerate 2-phosphate ⇌ 3-Phospho-D-glycerate | cytosol | 5.4.2.1, 5.4.2.11, 5.4.2.12 | 1094479.3.1182_34.peg | -
Phosphoglucomutase | D-Glucose 1-phosphate ⇌ D-Glucose 6-phosphate | cytosol | 5.4.2.2, 5.4.2.5, 5.4.2.8 | ABNIH15_RS36065 | -
alpha-D-Glucose 6-phosphate ketol-isomerase | D-Glucose 6-phosphate ⇌ beta-D-glucose 6-phosphate | cytosol | 5.3.1.9 | ABNIH15_RS33175 | -

Genes: ABNIH15_RS23550, ABNIH15_RS34980, ABNIH15_RS23680, ABNIH15_RS25965, ABNIH15_RS29330, ABNIH15_RS28875, ABNIH15_RS31485, ABNIH15_RS34930, ABNIH15_RS31470, ABNIH15_RS20430, ABNIH15_RS25330, ABNIH15_RS24380, ABNIH15_RS21330, 1094479.3.1853_3.peg, 1094479.3.2627_5.peg, 1094479.3.6_8.peg, ABNIH15_RS35695, ABNIH15_RS33175, 1094479.3.2150_13.peg, 1094479.3.3056_11.peg, 1094479.3.67_15.peg, ABNIH15_RS33150, ABNIH15_RS23460, ABNIH15_RS27745, ABNIH15_RS33200, ABNIH15_RS25880, ABNIH15_RS27740, 1094479.3.2271_21.peg, 1094479.3.2664_27.peg, 1094479.3.2625_30.peg, 1094479.3.1182_34.peg, ABNIH15_RS36065, ABNIH15_RS23130, ABNIH15_RS20440, 1094479.3.172_45.peg